Lipopolysaccharide Biosynthesis / Recycling in [Bacteroides] pectinophilus ATCC 43243
Subsystem of Bacteroides pectinophilus ATCC 43243 (cgj-tang/MAMBO_MCMC_run), a genome-scale metabolic model of [Bacteroides] pectinophilus ATCC 43243. It holds 27 reactions and 5 genes.
The model file names no subsystems; reactions are grouped by the subsystem or pathway that their identifiers have in BiGG, VMH, KEGG or MetaCyc, so a group may be only a fragment of its pathway.

reaction | equation | compartment | EC | gene rule | PMID
Endotoxin Synthesis (lauroyl transferase) | Dodecanoyl-ACP (n-C12:0ACP) + KDO(2)-lipid IV(A) => acyl carrier protein + KDO(2)-lipid IV(A) with laurate | cytosol | 2.3.1.- | - | -
UDP-N-acetylglucosamine acyltransferase | (R)-3-Hydroxytetradecanoyl-[acyl-carrier protein] + UDP-N-acetyl-alpha-D-glucosamine(2-) <=> acyl carrier protein + UDP-3-O-(3-hydroxytetradecanoyl)-N-acetylglucosamine | cytosol | 2.3.1.129 | - | -
UDP-3-O-acetylglucosamine deacetylase | H2O + UDP-3-O-(3-hydroxytetradecanoyl)-N-acetylglucosamine => acetate + UDP-3-O-(3-hydroxytetradecanoyl)-D-glucosamine | cytosol | 3.5.1.108 | - | -
UDP-3-O-(3-hydroxymyristoyl)glucosamine acyltransferase | (R)-3-Hydroxytetradecanoyl-[acyl-carrier protein] + UDP-3-O-(3-hydroxytetradecanoyl)-D-glucosamine => acyl carrier protein + H+ + UDP-2,3-bis(3-hydroxytetradecanoyl)glucosamine | cytosol | 2.3.1.191 | - | -
Lipid A disaccaride synthase | 2,3-Bis(3-hydroxytetradecanoyl)-beta-D-glucosaminyl 1-phosphate + UDP-2,3-bis(3-hydroxytetradecanoyl)glucosamine => H+ + Lipid A Disaccharide + UDP | cytosol | 2.4.1.182 | - | -
Tetraacyldisaccharide 4kinase | ATP + Lipid A Disaccharide => ADP + H+ + 2,3,23-Tetrakis(beta-hydroxymyristoyl)-D-glucosaminyl-1,6-beta-D-glucosamine 1,4-bisphosphate | cytosol | 2.7.1.130 | - | -
3-deoxy-D-manno-octulosonic acid transferase | CMP-3-deoxy-D-manno-octulosonate + 2,3,23-Tetrakis(beta-hydroxymyristoyl)-D-glucosaminyl-1,6-beta-D-glucosamine 1,4-bisphosphate => CMP + H+ + KDO-lipid IV(A) | cytosol | 2.4.99.12 | - | -
UDP-sugar hydrolase | H2O + UDP-2,3-bis(3-hydroxytetradecanoyl)glucosamine => 2 H+ + 2,3-Bis(3-hydroxytetradecanoyl)-beta-D-glucosaminyl 1-phosphate + UMP | cytosol | 3.6.1.45 | - | -
Endotoxin Synthesis (myristoyl transferase) | KDO(2)-lipid IV(A) with laurate + Myristoyl-ACP (n-C14:0ACP) => acyl carrier protein + KDO(2)-lipid (A) | cytosol | 2.3.1.- | - | -
heptosyltransferase I (LPS core synthesis) | ADP-L-glycero-D-manno-heptose + KDO(2)-lipid (A) => ADP + H+ + heptosyl-kdo2-lipidA | cytosol | 2.4.1.- | - | -
heptosyltransferase II (LPS core synthesis) | ADP-L-glycero-D-manno-heptose + heptosyl-kdo2-lipidA => ADP + H+ + heptosyl-heptosyl-kdo2-lipidA | cytosol | 2.4.1.- | - | -
LPS heptose kinase I (LPS core synthesis) | ATP + heptosyl-heptosyl-kdo2-lipidA => ADP + H+ + phospho-heptosyl-heptosyl-kdo2-lipidA | cytosol | 2.7.1.166 | - | -
heptosyltransferase III (LPS core synthesis) | ADP-L-glycero-D-manno-heptose + phospho-heptosyl-heptosyl-kdo2-lipidA => ADP + H+ + heptosyl-phospho-heptosyl-heptosyl-kdo2-lipidA | cytosol | 2.4.1.- | - | -
LPS heptose kinase II (LPS core synthesis) | ATP + heptosyl-phospho-heptosyl-heptosyl-kdo2-lipidA => ADP + H+ + phospho-heptosyl-phospho-heptosyl-heptosyl-kdo2-lipidA | cytosol | 2.7.1.167 | - | -
3-deoxy-D-manno-octulosonic acid transferase III (LPS core biosynthesis) | CMP-3-deoxy-D-manno-octulosonate + phospho-heptosyl-phospho-heptosyl-heptosyl-kdo2-lipidA => CMP + H+ + kdo-phospho-heptosyl-phospho-heptosyl-heptosyl-kdo2-lipidA | cytosol | 2.4.99.12 | - | -
rhamnosyltransferase I (LPS core biosynthesis) | dTDP-L-rhamnose + kdo-phospho-heptosyl-phospho-heptosyl-heptosyl-kdo2-lipidA => dTDP + H+ + inner core oligosaccharide lipid A (E coli) | cytosol | 2.4.1.- | - | -
glucosyltransferase I (LPS core synthesis) | inner core oligosaccharide lipid A (E coli) + UDPglucose => glucosyl-inner core oligosaccharide lipid A + H+ + UDP | cytosol | 2.4.1.- | - | -
galactosyltransferase I (LPS core synthesis) | glucosyl-inner core oligosaccharide lipid A + UDPglucose => galactosyl-glucosyl-inner core oligosaccharide lipid A + H+ + UDP | cytosol | 2.4.1.- | - | -
glucosyltransferase II (LPS core synthesis) | galactosyl-glucosyl-inner core oligosaccharide lipid A + UDPglucose => glucosyl-galactosyl-glucosyl-inner core oligosaccharide lipid A + H+ + UDP | cytosol | 2.4.1.- | - | -
glucosyltransferase III (LPS core synthesis) | glucosyl-galactosyl-glucosyl-inner core oligosaccharide lipid A + UDPglucose => glucosyl-glucosyl-galactosyl-glucosyl-inner core oligosaccharide lipid A + H+ + UDP | cytosol | 2.4.1.- | - | -
heptosyltransferase IV (LPS core synthesis) | ADP-L-glycero-D-manno-heptose + glucosyl-glucosyl-galactosyl-glucosyl-inner core oligosaccharide lipid A => ADP + core oligosaccharide lipid A + H+ | cytosol | 2.4.1.56 | - | -
D-glycero-D-manno-heptose 7-phosphate kinase | ATP + D-Glycero-D-manno-heptose 7-phosphate => ADP + D-Glycero-D-manno-heptose 1,7-bisphosphate + H+ | cytosol | 2.7.1.167, 2.7.7.70 | 0000000.0.peg.163 [g276] or 0000000.0.peg.223 [g277] | -
D-glycero-D-manno-heptose 1,7-bisphosphate phosphatase | D-Glycero-D-manno-heptose 1,7-bisphosphate + H2O => D-Glycero-D-manno-heptose 1-phosphate + phosphate | cytosol | 3.1.3.82, 3.1.3.83 | 0000000.0.peg.170 [g278] | -
D-glycero-D-manno-hepose 1-phosphate adenyltransferase | ATP + D-Glycero-D-manno-heptose 1-phosphate + H+ => ADP-D-glycero-D-manno-heptose + Diphosphate | cytosol | 2.7.1.167, 2.7.7.70 | 0000000.0.peg.163 [g276] or 0000000.0.peg.223 [g277] | -
ADP-D-glycero-D-manno-heptose epimerase | ADP-D-glycero-D-manno-heptose => ADP-L-glycero-D-manno-heptose | cytosol | 5.1.3.20 | 0000000.0.peg.225 [g51] | -
3-deoxy-manno-octulosonate-8-phosphatase | H2O + 3-Deoxy-D-manno-octulosonate 8-phosphate => 3-Deoxy-D-manno-2-octulosonate + phosphate | cytosol | 3.1.3.45 | 0000000.0.peg.1926 [g318] | -
3-deoxy-manno-octulosonate cytidylyltransferase | CTP + 3-Deoxy-D-manno-2-octulosonate => CMP-3-deoxy-D-manno-octulosonate + Diphosphate | cytosol | 2.7.7.38 | - | -